One subsystem of Lactobacillus rhamnosus strain 769_LRHA (Tjmoutinho/Lactobacillus), a genome-scale metabolic model of Lacticaseibacillus rhamnosus: 12 reactions and 5 genes.
The model file names no subsystems; reactions are grouped by the subsystem or pathway that their identifiers have in BiGG, VMH, KEGG or MetaCyc, so a group may be only a fragment of its pathway.

1. [Acyl-carrier-protein] acetyltransferase
   CoA + H+ + hexadecanoyl-acp <-> Palmitoyl-CoA + ACP  (cytosol)
   Genes: 47715__SBML_DOToSBML_DOT__peg_._2239

2. Malonyl-CoA:[acyl-carrier-protein] S-malonyltransferase, EC 2.3.1.39, 2.3.1.85, 2.3.1.86
   H+ + Malonyl-CoA + ACP <-> CoA + Malonyl-acyl-carrierprotein-  (cytosol)
   Genes: 47715__SBML_DOToSBML_DOT__peg_._2239

3. butyryl-[acyl-carrier protein]:malonyl-[acyl-carrier-protein] C-acyltransferase (decarboxylating), EC 2.3.1.179, 2.3.1.180, 2.3.1.41
   Butyryl-ACP + Malonyl-acyl-carrierprotein- -> CO2 + 3-Oxohexanoyl-[acp] + ACP  (cytosol)
   Genes: 47715__SBML_DOToSBML_DOT__peg_._2237 and 47715__SBML_DOToSBML_DOT__peg_._2242

4. acetyl-CoA:[acyl-carrier-protein] S-acetyltransferase, EC 2.3.1.179, 2.3.1.180, 2.3.1.38
   Acetyl-CoA + ACP <-> CoA + Acetyl-ACP  (cytosol)
   Genes: 47715__SBML_DOToSBML_DOT__peg_._2237 and 47715__SBML_DOToSBML_DOT__peg_._2242

5. Acyl-[acyl-carrier-protein]:malonyl-[acyl-carrier-protein] C-acyltransferase (decarboxylating), EC 2.3.1.179, 2.3.1.180, 2.3.1.41
   Malonyl-acyl-carrierprotein- + Acetyl-ACP -> CO2 + Acetoacetyl-ACP + ACP  (cytosol)
   Genes: 47715__SBML_DOToSBML_DOT__peg_._2237 and 47715__SBML_DOToSBML_DOT__peg_._2242

6. hexanoyl-[acyl-carrier protein]:malonyl-[acyl-carrier-protein] C-acyltransferase (decarboxylating), EC 2.3.1.179, 2.3.1.180, 2.3.1.41
   H+ + Hexanoyl-ACP + Malonyl-acyl-carrierprotein- -> CO2 + 3-oxooctanoyl-acp + ACP  (cytosol)
   Genes: 47715__SBML_DOToSBML_DOT__peg_._2237 and 47715__SBML_DOToSBML_DOT__peg_._2242

7. Decanoyl-[acyl-carrier protein]:malonyl-[acyl-carrier-protein] C-acyltransferase (decarboxylating), EC 2.3.1.179, 2.3.1.180, 2.3.1.41
   Decanoyl-ACP + Malonyl-acyl-carrierprotein- -> CO2 + 3-oxododecanoyl-acp + ACP  (cytosol)
   Genes: 47715__SBML_DOToSBML_DOT__peg_._2237 and 47715__SBML_DOToSBML_DOT__peg_._2242

8. dodecanoyl-[acyl-carrier-protein]:malonyl-[acyl-carrier-protein] C-acyltransferase (decarboxylating), EC 2.3.1.179, 2.3.1.180, 2.3.1.41
   Dodecanoyl-ACP + Malonyl-acyl-carrierprotein- -> CO2 + 3-oxotetradecanoyl-acp + ACP  (cytosol)
   Genes: 47715__SBML_DOToSBML_DOT__peg_._2237 and 47715__SBML_DOToSBML_DOT__peg_._2242

9. Tetradecanoyl-[acyl-carrier protein]:malonyl-[acyl-carrier-protein] C-acyltransferase (decarboxylating), EC 2.3.1.179, 2.3.1.180, 2.3.1.41
   Myristoyl-ACP + Malonyl-acyl-carrierprotein- -> CO2 + 3-oxohexadecanoyl-acp + ACP  (cytosol)
   Genes: 47715__SBML_DOToSBML_DOT__peg_._2237 and 47715__SBML_DOToSBML_DOT__peg_._2242

10. Octanoyl-[acyl-carrier protein]:malonyl-[acyl-carrier-protein] C-acyltransferase (decarboxylating), EC 2.3.1.179, 2.3.1.180, 2.3.1.41
   Octanoyl-ACP + Malonyl-acyl-carrierprotein- -> CO2 + 3-oxodecanoyl-acp + ACP  (cytosol)
   Genes: 47715__SBML_DOToSBML_DOT__peg_._2237 and 47715__SBML_DOToSBML_DOT__peg_._2242

11. Palmitate:CoA ligase (AMP-forming), EC 6.2.1.3
   ATP + CoA + Palmitate -> PPi + AMP + H+ + Palmitoyl-CoA  (cytosol)
   Genes: 47715__SBML_DOToSBML_DOT__peg_._2741

12. Acetyl-CoA:carbon-dioxide ligase (ADP-forming), EC 6.4.1.2
   ATP + Acetyl-CoA + H2CO3 <-> ADP + Phosphate + H+ + Malonyl-CoA  (cytosol)
   Genes: 47715__SBML_DOToSBML_DOT__peg_._1028

Subsystem: Fatty acid biosynthesis